Path2Models BMID000000141583: Vitamin B6 metabolism
Organism: Helicobacter felis (strain ATCC 49179 / NCTC 12436 / CS1)
3 reactions and 3 genes.
The model assigns no subsystems; reactions are grouped by the KEGG pathway of their KEGG reaction, so a group may be only a fragment of its pathway. Arrows are two-way because the pipeline did not curate directions.

1. NAD-dependent threonine 4-phosphate dehydrogenase, EC 1.1.1.262
   2 H(+) + NADH(2-) + (2S)-2-amino-3-oxo-4-(phosphonatooxy)butanoate <-> 4-(phosphonooxy)-L-threonine + NAD(+)  (intracellular)
   Genes: pdxA [HFELIS_08230]

2. O-Phospho-4-hydroxy-L-threonine phospho-lyase (adding water), EC 4.2.3.1
   H2O + 4-(phosphonooxy)-L-threonine <-> 4-hydroxy-L-threonine + phosphate  (intracellular)
   Genes: thrC [HFELIS_09980]

3. pyridoxine 5'-phosphate synthase, EC 2.6.99.2
   H(+) + 2 H2O + pyridoxine 5'-phosphate(2-) + phosphate <-> 3-ammonio-2-oxopropyl phosphate(1-) + 1-deoxy-D-xylulose 5-phosphate(2-)  (intracellular)
   Genes: HFELIS_RS04085 [HFELIS_08220]